Taurine and hypotaurine metabolism in Lacticaseibacillus casei BL23
Subsystem of Lactobacillus casei BL23 (Tjmoutinho/Lactobacillus), a genome-scale metabolic model of Lacticaseibacillus casei BL23. It holds 3 reactions and 4 genes.
The model file names no subsystems; reactions are grouped by the subsystem or pathway that their identifiers have in BiGG, VMH, KEGG or MetaCyc, so a group may be only a fragment of its pathway.

1. ATP:acetate phosphotransferase (rxn00225_c), EC 2.7.2.1, 2.7.2.15
   ATP + Acetate ⇌ ADP + Acetylphosphate  (cytosol)
   Genes: 543734_._4_._peg_._150 or 543734_._4_._peg_._2236

2. acetyl-CoA:phosphate acetyltransferase (rxn00173_c), EC 2.3.1.8
   Phosphate + Acetyl-CoA ⇌ CoA + Acetylphosphate  (cytosol)
   Genes: 543734_._4_._peg_._1078

3. L-arginine:taurine amidinotransferase (rxn14301_c), EC 2.1.4.1
   L-Arginine + Taurine ⇌ Ornithine + Taurocyamine  (cytosol)
   Genes: 543734_._4_._peg_._2772